1196177.3 (emmamglass/PATHGENN): Exchange and demand reactions
Organism: Listeria monocytogenes serotype 1/2a str. 95-0093
51 reactions.

Boundary reactions, extracellular, both ways: Sulfate; L-Glutamate; L-Proline; Deoxyuridine; Mg; L-Valine; Nicotinamide; Cl-; L-Leucine; Ca2+; L-Tryptophan; Tetrathionate; Deoxyadenosine; H2O; Thiamin; Thyminose; Folate; Phosphate; L-Methionine; Mn2+; Na+; L-Histidine; Co2+; L-Phenylalanine; Nitrate; Trithionate; Fe2+; Riboflavin; L-Tyrosine; PAN; BIOT; Pyridoxol; K+; Sulfite; methymenaquinol 7; H+; Ubiquinol-8; Nitrite; L-Alanine; L-Arginine; L-Asparagine; L-Aspartate; L-Cysteine; L-Glutamine; Glycine; L-Isoleucine; L-Lysine; L-Serine; L-Threonine; D-Glucose.
Boundary reactions, cytosol, leaves the system: Biomass.